Pathway: Biosynthesis of amino acids - Salinivibrio sp. YCSC6
KEGG pathway saly01230
Organism: Salinivibrio sp. YCSC6 (Prokaryotes > Bacteria > other Gammaproteobacteria > Salinivibrio)
The steps and any description are KEGG's general ones. This genome's genes are matched to them by orthology.
Class: Pathway map

This map presents a modular architecture of the biosynthesis pathways of twenty amino acids, which may be viewed as consisting of the core part and its extensions. The core part is the KEGG module for conversion of three-carbon compounds from glyceraldehyde-3P to pyruvate, together with the pathways around serine and glycine. This KEGG module is the most conserved one in the KEGG MODULE database and is found in almost all the completely sequenced genomes. The extensions are the pathways containing the reaction modules RM001, RM033, RM032, and RM002 for biosynthesis of branched-chain amino acids (left) and basic amino acids (bottom), and the pathways for biosynthesis of histidine and aromatic amino acids (top right). It is interesting to note that the so-called essential amino acids that cannot be synthesized in human and other organisms generally appear in these extensions. Furthermore, the bottom extension of basic amino acids appears to be most divergent containing multiple pathways for lysine biosynthesis and multiple gene sets for arginine biosynthesis.

Valine/isoleucine biosynthesis, pyruvate => valine / 2-oxobutanoate => isoleucine (module M00019, complete in this genome)
1) Pyruvate => (S)-2-Acetolactate. (S)-2-Acetolactate + CO2 <=> 2 Pyruvate (R00226, EC 2.2.1.6). Catalysed by acetolactate synthase I/II/III large subunit: E8E00_01505, alsS (E8E00_07800), E8E00_13655; acetolactate synthase I/III small subunit: ilvN (E8E00_01510); acetolactate synthase II small subunit: ilvM (E8E00_13660).
2) (S)-2-Acetolactate <=> 3-Hydroxy-3-methyl-2-oxobutanoic acid (R05071, EC 1.1.1.86). Catalysed by ketol-acid reductoisomerase: ilvC (E8E00_00140).
3) 3-Hydroxy-3-methyl-2-oxobutanoic acid => (R)-2,3-Dihydroxy-3-methylbutanoate. (R)-2,3-Dihydroxy-3-methylbutanoate + NADP+ <=> 3-Hydroxy-3-methyl-2-oxobutanoic acid + NADPH + H+ (R04440, EC 1.1.1.86). Catalysed by ketol-acid reductoisomerase: ilvC.
  Alternative to steps 2-3: (S)-2-Acetolactate => (R)-2,3-Dihydroxy-3-methylbutanoate. (R)-2,3-Dihydroxy-3-methylbutanoate + NADP+ <=> (S)-2-Acetolactate + NADPH + H+ (R04439, EC 1.1.1.86). Catalysed by ketol-acid reductoisomerase: ilvC.
4) (R)-2,3-Dihydroxy-3-methylbutanoate => 3-Methyl-2-oxobutanoic acid. (R)-2,3-Dihydroxy-3-methylbutanoate <=> 3-Methyl-2-oxobutanoic acid + H2O (R04441, EC 4.2.1.9). Catalysed by dihydroxy-acid dehydratase: ilvD (E8E00_13670).
5) 3-Methyl-2-oxobutanoic acid <=> L-Valine. L-Valine + 2-Oxoglutarate <=> 3-Methyl-2-oxobutanoic acid + L-Glutamate (R01214, EC 2.6.1.42). Catalysed by branched-chain amino acid aminotransferase: ilvE (E8E00_13665).
6) New starting compound: 2-Oxobutanoate => (S)-2-Aceto-2-hydroxybutanoate. Pyruvate + 2-Oxobutanoate <=> (S)-2-Aceto-2-hydroxybutanoate + CO2 (R08648, EC 2.2.1.6). Catalysed by acetolactate synthase I/II/III large subunit: E8E00_01505, alsS, E8E00_13655; acetolactate synthase I/III small subunit: ilvN; acetolactate synthase II small subunit: ilvM.
7) (S)-2-Aceto-2-hydroxybutanoate <=> (R)-3-Hydroxy-3-methyl-2-oxopentanoate (R05069, EC 1.1.1.86). Catalysed by ketol-acid reductoisomerase: ilvC.
8) (R)-3-Hydroxy-3-methyl-2-oxopentanoate => (R)-2,3-Dihydroxy-3-methylpentanoate. (R)-2,3-Dihydroxy-3-methylpentanoate + NADP+ <=> (R)-3-Hydroxy-3-methyl-2-oxopentanoate + NADPH + H+ (R05068, EC 1.1.1.86). Catalysed by ketol-acid reductoisomerase: ilvC.
9) (R)-2,3-Dihydroxy-3-methylpentanoate => (S)-3-Methyl-2-oxopentanoic acid. (R)-2,3-Dihydroxy-3-methylpentanoate <=> (S)-3-Methyl-2-oxopentanoic acid + H2O (R05070, EC 4.2.1.9). Catalysed by dihydroxy-acid dehydratase: ilvD.
10) (S)-3-Methyl-2-oxopentanoic acid <=> L-Isoleucine. L-Isoleucine + 2-Oxoglutarate <=> (S)-3-Methyl-2-oxopentanoic acid + L-Glutamate (R02199, EC 2.6.1.42). Catalysed by branched-chain amino acid aminotransferase: ilvE.

Lysine biosynthesis, succinyl-DAP pathway, aspartate => lysine (module M00016, complete in this genome)
1) L-Aspartate => 4-Phospho-L-aspartate. ATP + L-Aspartate <=> ADP + 4-Phospho-L-aspartate (R00480, EC 2.7.2.4). Catalysed by aspartate kinase: lysC (E8E00_11970), E8E00_16420; bifunctional aspartokinase / homoserine dehydrogenase 1: thrA (E8E00_10930); bifunctional aspartokinase / homoserine dehydrogenase 2: E8E00_12500.
2) 4-Phospho-L-aspartate => L-Aspartate 4-semialdehyde. L-Aspartate 4-semialdehyde + Orthophosphate + NADP+ <=> 4-Phospho-L-aspartate + NADPH + H+ (R02291, EC 1.2.1.11). Catalysed by aspartate-semialdehyde dehydrogenase: E8E00_03330, asd (E8E00_03695).
3) L-Aspartate 4-semialdehyde => (2S,4S)-4-Hydroxy-2,3,4,5-tetrahydrodipicolinate. L-Aspartate 4-semialdehyde + Pyruvate <=> (2S,4S)-4-Hydroxy-2,3,4,5-tetrahydrodipicolinate + H2O (R10147, EC 4.3.3.7). Catalysed by 4-hydroxy-tetrahydrodipicolinate synthase: dapA (E8E00_09735).
4) (2S,4S)-4-Hydroxy-2,3,4,5-tetrahydrodipicolinate => 2,3,4,5-Tetrahydrodipicolinate. 2,3,4,5-Tetrahydrodipicolinate + NAD+ + H2O <=> (2S,4S)-4-Hydroxy-2,3,4,5-tetrahydrodipicolinate + NADH + H+ (R04198, EC 1.17.1.8). Catalysed by 4-hydroxy-tetrahydrodipicolinate reductase: dapB (E8E00_02040). Alternatively: 2,3,4,5-Tetrahydrodipicolinate + NADP+ + H2O <=> (2S,4S)-4-Hydroxy-2,3,4,5-tetrahydrodipicolinate + NADPH + H+ (R04199, EC 1.17.1.8). Catalysed by 4-hydroxy-tetrahydrodipicolinate reductase: dapB.
5) 2,3,4,5-Tetrahydrodipicolinate => N-Succinyl-2-L-amino-6-oxoheptanedioate. Succinyl-CoA + 2,3,4,5-Tetrahydrodipicolinate + H2O <=> CoA + N-Succinyl-2-L-amino-6-oxoheptanedioate (R04365, EC 2.3.1.117). Catalysed by 2,3,4,5-tetrahydropyridine-2,6-dicarboxylate N-succinyltransferase: dapD (E8E00_10475).
6) N-Succinyl-2-L-amino-6-oxoheptanedioate => N-Succinyl-LL-2,6-diaminoheptanedioate. N-Succinyl-LL-2,6-diaminoheptanedioate + 2-Oxoglutarate <=> N-Succinyl-2-L-amino-6-oxoheptanedioate + L-Glutamate (R04475, EC 2.6.1.17). Catalysed by acetylornithine/N-succinyldiaminopimelate aminotransferase: E8E00_12350.
7) N-Succinyl-LL-2,6-diaminoheptanedioate => LL-2,6-Diaminoheptanedioate. N-Succinyl-LL-2,6-diaminoheptanedioate + H2O <=> Succinate + LL-2,6-Diaminoheptanedioate (R02734, EC 3.5.1.18). Catalysed by succinyl-diaminopimelate desuccinylase: dapE (E8E00_09710).
8) LL-2,6-Diaminoheptanedioate <=> meso-2,6-Diaminoheptanedioate (R02735, EC 5.1.1.7). Catalysed by diaminopimelate epimerase: dapF (E8E00_00250).
9) meso-2,6-Diaminoheptanedioate => L-Lysine. meso-2,6-Diaminoheptanedioate <=> L-Lysine + CO2 (R00451, EC 4.1.1.20). Catalysed by diaminopimelate decarboxylase: lysA (E8E00_00245).

Methionine biosynthesis, aspartate => homoserine => methionine (module M00017, complete in this genome)
1) L-Aspartate => 4-Phospho-L-aspartate. Reaction R00480 (lysC, E8E00_16420, thrA, E8E00_12500), as in step 1 of module M00016.
2) 4-Phospho-L-aspartate => L-Aspartate 4-semialdehyde. Reaction R02291 (E8E00_03330, asd), as in step 2 of module M00016.
3) L-Aspartate 4-semialdehyde => L-Homoserine. L-Homoserine + NAD+ <=> L-Aspartate 4-semialdehyde + NADH + H+ (R01773, EC 1.1.1.3). Catalysed by bifunctional aspartokinase / homoserine dehydrogenase 1: thrA; bifunctional aspartokinase / homoserine dehydrogenase 2: E8E00_12500. Alternatively: L-Homoserine + NADP+ <=> L-Aspartate 4-semialdehyde + NADPH + H+ (R01775, EC 1.1.1.3). Catalysed by bifunctional aspartokinase / homoserine dehydrogenase 1: thrA; bifunctional aspartokinase / homoserine dehydrogenase 2: E8E00_12500.
4) L-Homoserine => O-Succinyl-L-homoserine. Succinyl-CoA + L-Homoserine <=> CoA + O-Succinyl-L-homoserine (R01777, EC 2.3.1.46). Catalysed by homoserine O-succinyltransferase/O-acetyltransferase: metA (E8E00_11985).
5) O-Succinyl-L-homoserine => L-Cystathionine. O-Succinyl-L-homoserine + L-Cysteine <=> L-Cystathionine + Succinate (R03260, EC 2.5.1.48). Catalysed by cystathionine gamma-synthase: metB (E8E00_12505).
6) From the product of step 3: L-Homoserine => O-Phospho-L-homoserine. ATP + L-Homoserine <=> ADP + O-Phospho-L-homoserine (R01771, EC 2.7.1.39). Catalysed by homoserine kinase: thrB (E8E00_10925).
7) O-Phospho-L-homoserine => L-Cystathionine. Reaction R13363. No gene is listed for this step.
8) L-Cystathionine => L-Homocysteine. L-Cystathionine + H2O <=> L-Homocysteine + Ammonia + Pyruvate (R01286, EC 4.4.1.13). Catalysed by cysteine-S-conjugate beta-lyase: metC (E8E00_16460).
9) L-Homocysteine => L-Methionine. 5-Methyltetrahydrofolate + L-Homocysteine <=> Tetrahydrofolate + L-Methionine (R00946, EC 2.1.1.13). Catalysed by 5-methyltetrahydrofolate--homocysteine methyltransferase: metH (E8E00_11975). Alternatively: 5-Methyltetrahydropteroyltri-L-glutamate + L-Homocysteine <=> Tetrahydropteroyltri-L-glutamate + L-Methionine (R04405, EC 2.1.1.14). Catalysed by 5-methyltetrahydropteroyltriglutamate--homocysteine methyltransferase: metE (E8E00_02135).

Histidine biosynthesis, PRPP => histidine (module M00026, complete in this genome)
1) 5-Phospho-alpha-D-ribose 1-diphosphate => 1-(5-Phospho-D-ribosyl)-ATP. 1-(5-Phospho-D-ribosyl)-ATP + Diphosphate <=> ATP + 5-Phospho-alpha-D-ribose 1-diphosphate (R01071, EC 2.4.2.17). Catalysed by ATP phosphoribosyltransferase: hisG (E8E00_03945).
2) 1-(5-Phospho-D-ribosyl)-ATP => Phosphoribosyl-AMP. 1-(5-Phospho-D-ribosyl)-ATP + H2O <=> Phosphoribosyl-AMP + Diphosphate (R04035, EC 3.6.1.31). Catalysed by phosphoribosyl-AMP cyclohydrolase / phosphoribosyl-ATP pyrophosphohydrolase: E8E00_03910.
3) Phosphoribosyl-AMP => 5-(5-Phospho-D-ribosylaminoformimino)-1-(5-phosphoribosyl)-imidazole-4-carboxamide. Phosphoribosyl-AMP + H2O <=> 5-(5-Phospho-D-ribosylaminoformimino)-1-(5-phosphoribosyl)-imidazole-4-carboxamide (R04037, EC 3.5.4.19). Catalysed by phosphoribosyl-AMP cyclohydrolase / phosphoribosyl-ATP pyrophosphohydrolase: E8E00_03910.
4) 5-(5-Phospho-D-ribosylaminoformimino)-1-(5-phosphoribosyl)-imidazole-4-carboxamide <=> N-(5'-Phospho-D-1'-ribulosylformimino)-5-amino-1-(5''-phospho-D-ribosyl)-4-imidazolecarboxamide (R04640, EC 5.3.1.16). Catalysed by phosphoribosylformimino-5-aminoimidazole carboxamide ribotide isomerase: hisA (E8E00_03920).
5) N-(5'-Phospho-D-1'-ribulosylformimino)-5-amino-1-(5''-phospho-D-ribosyl)-4-imidazolecarboxamide => D-erythro-1-(Imidazol-4-yl)glycerol 3-phosphate. N-(5'-Phospho-D-1'-ribulosylformimino)-5-amino-1-(5''-phospho-D-ribosyl)-4-imidazolecarboxamide + L-Glutamine <=> D-erythro-1-(Imidazol-4-yl)glycerol 3-phosphate + 1-(5'-Phosphoribosyl)-5-amino-4-imidazolecarboxamide + L-Glutamate (R04558, EC 4.3.2.10). Catalysed by imidazole glycerol-phosphate synthase subunit HisF: hisF (E8E00_03915); imidazole glycerol-phosphate synthase subunit HisH: hisH (E8E00_03925).
6) D-erythro-1-(Imidazol-4-yl)glycerol 3-phosphate => 3-(Imidazol-4-yl)-2-oxopropyl phosphate. D-erythro-1-(Imidazol-4-yl)glycerol 3-phosphate <=> 3-(Imidazol-4-yl)-2-oxopropyl phosphate + H2O (R03457, EC 4.2.1.19). Catalysed by imidazoleglycerol-phosphate dehydratase / histidinol-phosphatase: hisB (E8E00_03930).
7) 3-(Imidazol-4-yl)-2-oxopropyl phosphate => L-Histidinol phosphate. L-Histidinol phosphate + 2-Oxoglutarate <=> 3-(Imidazol-4-yl)-2-oxopropyl phosphate + L-Glutamate (R03243, EC 2.6.1.9). Catalysed by histidinol-phosphate aminotransferase: E8E00_03935.
8) L-Histidinol phosphate => L-Histidinol. L-Histidinol phosphate + H2O <=> L-Histidinol + Orthophosphate (R03013, EC 3.1.3.15). Catalysed by imidazoleglycerol-phosphate dehydratase / histidinol-phosphatase: hisB.
9) L-Histidinol => L-Histidinal. L-Histidinol + NAD+ <=> L-Histidinal + NADH + H+ (R03012, EC 1.1.1.23). Catalysed by histidinol dehydrogenase: hisD (E8E00_03940).
10) L-Histidinal => L-Histidine. L-Histidinal + H2O + NAD+ <=> L-Histidine + NADH + H+ (R01163, EC 1.1.1.23). Catalysed by histidinol dehydrogenase: hisD.

Shikimate pathway, phosphoenolpyruvate + erythrose-4P => chorismate (module M00022, complete in this genome)
1) Phosphoenolpyruvate + D-Erythrose 4-phosphate => 2-Dehydro-3-deoxy-D-arabino-heptonate 7-phosphate. Phosphoenolpyruvate + D-Erythrose 4-phosphate + H2O <=> 2-Dehydro-3-deoxy-D-arabino-heptonate 7-phosphate + Orthophosphate (R01826, EC 2.5.1.54). Catalysed by 3-deoxy-7-phosphoheptulonate synthase: E8E00_06580, E8E00_10500, aroG (E8E00_14265); 3-deoxy-7-phosphoheptulonate synthase: aroF (E8E00_08010).
2) 2-Dehydro-3-deoxy-D-arabino-heptonate 7-phosphate => 3-Dehydroquinate. 2-Dehydro-3-deoxy-D-arabino-heptonate 7-phosphate <=> 3-Dehydroquinate + Orthophosphate (R03083, EC 4.2.3.4). Catalysed by 3-dehydroquinate synthase: aroB (E8E00_12395).
3) 3-Dehydroquinate => 3-Dehydroshikimate. 3-Dehydroquinate <=> 3-Dehydroshikimate + H2O (R03084, EC 4.2.1.10). Catalysed by 3-dehydroquinate dehydratase II: aroQ (E8E00_00740).
4) 3-Dehydroshikimate => Shikimate. Shikimate + NADP+ <=> 3-Dehydroshikimate + NADPH + H+ (R02413, EC 1.1.1.25). Catalysed by shikimate dehydrogenase: aroE (E8E00_13565).
5) Shikimate => Shikimate 3-phosphate. ATP + Shikimate <=> ADP + Shikimate 3-phosphate (R02412, EC 2.7.1.71). Catalysed by shikimate kinase: aroK (E8E00_12400).
6) Shikimate 3-phosphate => 5-O-(1-Carboxyvinyl)-3-phosphoshikimate. Phosphoenolpyruvate + Shikimate 3-phosphate <=> Orthophosphate + 5-O-(1-Carboxyvinyl)-3-phosphoshikimate (R03460, EC 2.5.1.19). Catalysed by 3-phosphoshikimate 1-carboxyvinyltransferase: aroA (E8E00_08395).
7) 5-O-(1-Carboxyvinyl)-3-phosphoshikimate => Chorismate. 5-O-(1-Carboxyvinyl)-3-phosphoshikimate <=> Chorismate + Orthophosphate (R01714, EC 4.2.3.5). Catalysed by chorismate synthase: aroC (E8E00_03295).

Tryptophan biosynthesis, chorismate => tryptophan (module M00023, complete in this genome)
1) Chorismate => Anthranilate. Chorismate + Ammonia <=> Anthranilate + Pyruvate + H2O (R00985, EC 4.1.3.27). Catalysed by anthranilate synthase component I: E8E00_08015; anthranilate synthase component II: E8E00_08020. Alternatively: Chorismate + L-Glutamine <=> Anthranilate + Pyruvate + L-Glutamate (R00986, EC 4.1.3.27). Catalysed by anthranilate synthase component I: E8E00_08015; anthranilate synthase component II: E8E00_08020.
2) Anthranilate => N-(5-Phospho-D-ribosyl)anthranilate. N-(5-Phospho-D-ribosyl)anthranilate + Diphosphate <=> Anthranilate + 5-Phospho-alpha-D-ribose 1-diphosphate (R01073, EC 2.4.2.18). Catalysed by anthranilate phosphoribosyltransferase: trpD (E8E00_08025).
3) N-(5-Phospho-D-ribosyl)anthranilate <=> 1-(2-Carboxyphenylamino)-1-deoxy-D-ribulose 5-phosphate (R03509, EC 5.3.1.24). Catalysed by indole-3-glycerol phosphate synthase / phosphoribosylanthranilate isomerase: trpCF (E8E00_08030).
4) 1-(2-Carboxyphenylamino)-1-deoxy-D-ribulose 5-phosphate => Indoleglycerol phosphate. 1-(2-Carboxyphenylamino)-1-deoxy-D-ribulose 5-phosphate <=> Indoleglycerol phosphate + CO2 + H2O (R03508, EC 4.1.1.48). Catalysed by indole-3-glycerol phosphate synthase / phosphoribosylanthranilate isomerase: trpCF.
5) Indoleglycerol phosphate => L-Tryptophan. L-Serine + Indoleglycerol phosphate <=> L-Tryptophan + D-Glyceraldehyde 3-phosphate + H2O (R02722, EC 4.2.1.20). Catalysed by tryptophan synthase alpha chain: trpA (E8E00_08040); tryptophan synthase beta chain: trpB (E8E00_08035).

Glycolysis, core module involving three-carbon compounds (module M00002, complete in this genome)
1) Glycerone phosphate <=> D-Glyceraldehyde 3-phosphate. D-Glyceraldehyde 3-phosphate <=> Glycerone phosphate (R01015, EC 5.3.1.1). Catalysed by triosephosphate isomerase (TIM): tpiA (E8E00_12595).
2) D-Glyceraldehyde 3-phosphate <=> 3-Phospho-D-glyceroyl phosphate. D-Glyceraldehyde 3-phosphate + Orthophosphate + NAD+ <=> 3-Phospho-D-glyceroyl phosphate + NADH + H+ (R01061, EC 1.2.1.12). Catalysed by glyceraldehyde 3-phosphate dehydrogenase (phosphorylating): gapA (E8E00_03590), E8E00_06520.
3) 3-Phospho-D-glyceroyl phosphate <=> 3-Phospho-D-glycerate. ATP + 3-Phospho-D-glycerate <=> ADP + 3-Phospho-D-glyceroyl phosphate (R01512, EC 2.7.2.3). Catalysed by phosphoglycerate kinase: E8E00_01840.
4) 3-Phospho-D-glycerate <=> 2-Phospho-D-glycerate. 2-Phospho-D-glycerate <=> 3-Phospho-D-glycerate (R01518, EC 5.4.2.12). Catalysed by 2,3-bisphosphoglycerate-independent phosphoglycerate mutase: gpmM (E8E00_12655).
5) 2-Phospho-D-glycerate <=> Phosphoenolpyruvate. 2-Phospho-D-glycerate <=> Phosphoenolpyruvate + H2O (R00658, EC 4.2.1.11). Catalysed by enolase 1/2/3: E8E00_10715.
6) Phosphoenolpyruvate => Pyruvate. ATP + Pyruvate <=> ADP + Phosphoenolpyruvate (R00200, EC 2.7.1.40). Catalysed by pyruvate kinase: pykF (E8E00_01535), pyk (E8E00_08290).

Pentose phosphate pathway, non-oxidative phase, fructose-6P => ribose-5P (module M00007, complete in this genome)
1) D-Fructose 6-phosphate + D-Glyceraldehyde 3-phosphate <=> D-Erythrose 4-phosphate + D-Xylulose 5-phosphate (R01067, EC 2.2.1.1). Catalysed by transketolase: tkt (E8E00_15760).
2) D-Erythrose 4-phosphate + D-Fructose 6-phosphate <=> Sedoheptulose 7-phosphate + D-Glyceraldehyde 3-phosphate. Sedoheptulose 7-phosphate + D-Glyceraldehyde 3-phosphate <=> D-Erythrose 4-phosphate + D-Fructose 6-phosphate (R08575, EC 2.2.1.2). Catalysed by transaldolase: tal (E8E00_15755).
3) Sedoheptulose 7-phosphate + D-Glyceraldehyde 3-phosphate <=> D-Ribose 5-phosphate + D-Xylulose 5-phosphate (R01641, EC 2.2.1.1). Catalysed by transketolase: tkt.
4) D-Xylulose 5-phosphate <=> D-Ribulose 5-phosphate. D-Ribulose 5-phosphate <=> D-Xylulose 5-phosphate (R01529, EC 5.1.3.1). Catalysed by ribulose-phosphate 3-epimerase: E8E00_12375.
5) D-Ribulose 5-phosphate <=> D-Ribose 5-phosphate. D-Ribose 5-phosphate <=> D-Ribulose 5-phosphate (R01056, EC 5.3.1.6). Catalysed by ribose 5-phosphate isomerase A: rpiA (E8E00_10885).

Serine biosynthesis, glycerate-3P => serine (module M00020, complete in this genome)
1) 3-Phospho-D-glycerate <=> 3-Phosphonooxypyruvate. 3-Phospho-D-glycerate + NAD+ <=> 3-Phosphonooxypyruvate + NADH + H+ (R01513, EC 1.1.1.95). Catalysed by D-3-phosphoglycerate dehydrogenase / 2-oxoglutarate reductase: E8E00_08180, serA (E8E00_10890).
2) 3-Phosphonooxypyruvate <=> O-Phospho-L-serine. O-Phospho-L-serine + 2-Oxoglutarate <=> 3-Phosphonooxypyruvate + L-Glutamate (R04173, EC 2.6.1.52). Catalysed by phosphoserine aminotransferase: serC (E8E00_08400).
3) O-Phospho-L-serine => L-Serine. O-Phospho-L-serine + H2O <=> L-Serine + Orthophosphate (R00582, EC 3.1.3.3). Catalysed by phosphoserine phosphatase: E8E00_02245.

Phenylalanine biosynthesis, chorismate => phenylpyruvate => phenylalanine (module M00024, complete in this genome)
1) Chorismate <=> Prephenate (R01715, EC 5.4.99.5). Catalysed by chorismate mutase / prephenate dehydratase: pheA (E8E00_10485); chorismate mutase / prephenate dehydrogenase: tyrA (E8E00_10495).
2) Prephenate => Phenylpyruvate. Prephenate <=> Phenylpyruvate + H2O + CO2 (R01373, EC 4.2.1.51). Catalysed by chorismate mutase / prephenate dehydratase: pheA.
3) Phenylpyruvate => L-Phenylalanine. L-Phenylalanine + 2-Oxoglutarate <=> Phenylpyruvate + L-Glutamate (R00694, EC 2.6.1.1, 2.6.1.57, 2.6.1.9). Catalysed by aspartate aminotransferase: E8E00_13985; histidinol-phosphate aminotransferase: E8E00_03935; aromatic-amino-acid transaminase: E8E00_05740.

Tyrosine biosynthesis, chorismate => HPP => tyrosine (module M00025, complete in this genome)
1) Chorismate => Prephenate. Reaction R01715 (pheA, tyrA), as in step 1 of module M00024.
2) Prephenate => 3-(4-Hydroxyphenyl)pyruvate. Prephenate + NAD+ <=> 3-(4-Hydroxyphenyl)pyruvate + CO2 + NADH + H+ (R01728, EC 1.3.1.12). Catalysed by chorismate mutase / prephenate dehydrogenase: tyrA.
3) 3-(4-Hydroxyphenyl)pyruvate => L-Tyrosine. L-Tyrosine + 2-Oxoglutarate <=> 3-(4-Hydroxyphenyl)pyruvate + L-Glutamate (R00734, EC 2.6.1.1, 2.6.1.57, 2.6.1.9). Catalysed by aspartate aminotransferase: E8E00_13985; histidinol-phosphate aminotransferase: E8E00_03935; aromatic-amino-acid transaminase: E8E00_05740.

Citrate cycle, first carbon oxidation, oxaloacetate => 2-oxoglutarate (module M00010, complete in this genome)
1) Oxaloacetate + Acetyl-CoA => Citrate. Citrate + CoA <=> Acetyl-CoA + H2O + Oxaloacetate (R00351, EC 2.3.3.1, 2.3.3.5). Catalysed by citrate synthase: E8E00_08760; 2-methylcitrate synthase: prpC (E8E00_07650).
2) Citrate => Isocitrate. Citrate <=> cis-Aconitate + H2O (R01325, EC 4.2.1.3). Catalysed by aconitate hydratase: acnA (E8E00_16285); aconitate hydratase 2 / 2-methylisocitrate dehydratase: acnB (E8E00_11320). Then: Isocitrate <=> cis-Aconitate + H2O (R01900, EC 4.2.1.3). Catalysed by aconitate hydratase: acnA; aconitate hydratase 2 / 2-methylisocitrate dehydratase: acnB. Alternatively: Citrate <=> Isocitrate (R01324, EC 4.2.1.3). Catalysed by aconitate hydratase: acnA; aconitate hydratase 2 / 2-methylisocitrate dehydratase: acnB.
3) Isocitrate => 2-Oxoglutarate. Isocitrate + NADP+ <=> Oxalosuccinate + NADPH + H+ (R01899, EC 1.1.1.42). Catalysed by isocitrate dehydrogenase: E8E00_03860. Then: Oxalosuccinate <=> 2-Oxoglutarate + CO2 (R00268, EC 1.1.1.42). Catalysed by isocitrate dehydrogenase: E8E00_03860. Alternatively: Isocitrate + NADP+ <=> 2-Oxoglutarate + CO2 + NADPH + H+ (R00267, EC 1.1.1.42). Catalysed by isocitrate dehydrogenase: E8E00_03860.

Proline biosynthesis, glutamate => proline (module M00015, complete in this genome)
1) L-Glutamate => L-Glutamyl 5-phosphate. ATP + L-Glutamate <=> ADP + L-Glutamyl 5-phosphate (R00239, EC 2.7.2.11). Catalysed by glutamate 5-kinase: proB (E8E00_09850).
2) L-Glutamyl 5-phosphate => L-Glutamate 5-semialdehyde. L-Glutamate 5-semialdehyde + Orthophosphate + NADP+ <=> L-Glutamyl 5-phosphate + NADPH + H+ (R03313, EC 1.2.1.41). Catalysed by glutamate-5-semialdehyde dehydrogenase: E8E00_09845.
3) L-Glutamate 5-semialdehyde => (S)-1-Pyrroline-5-carboxylate. L-Glutamate 5-semialdehyde <=> (S)-1-Pyrroline-5-carboxylate + H2O (R03314). Non-enzymatic.
4) (S)-1-Pyrroline-5-carboxylate => L-Proline. L-Proline + NADP+ <=> (S)-1-Pyrroline-5-carboxylate + NADPH + H+ (R01251, EC 1.5.1.2). Catalysed by pyrroline-5-carboxylate reductase: E8E00_01780.

Arginine biosynthesis, ornithine => arginine (module M00844, complete in this genome)
1) Carbamoyl phosphate + L-Ornithine => L-Citrulline. Carbamoyl phosphate + L-Ornithine <=> Orthophosphate + L-Citrulline (R01398, EC 2.1.3.3). Catalysed by ornithine carbamoyltransferase: argF (E8E00_01660), argF (E8E00_11650).
2) L-Citrulline + L-Aspartate => N-(L-Arginino)succinate. ATP + L-Citrulline + L-Aspartate <=> AMP + Diphosphate + N-(L-Arginino)succinate (R01954, EC 6.3.4.5). Catalysed by argininosuccinate synthase: E8E00_12465.
3) N-(L-Arginino)succinate => L-Arginine + Fumarate. N-(L-Arginino)succinate <=> Fumarate + L-Arginine (R01086, EC 4.3.2.1). Catalysed by argininosuccinate lyase / amino-acid N-acetyltransferase: argH (E8E00_12460).

Cysteine biosynthesis, serine => cysteine (module M00021, complete in this genome)
1) L-Serine => O-Acetyl-L-serine. L-Serine + Acetyl-CoA <=> O-Acetyl-L-serine + CoA (R00586, EC 2.3.1.30). Catalysed by serine O-acetyltransferase: cysE (E8E00_12635).
2) O-Acetyl-L-serine + Hydrogen sulfide => L-Cysteine. O-Acetyl-L-serine + Hydrogen sulfide <=> L-Cysteine + Acetate (R00897, EC 2.5.1.47). Catalysed by cysteine synthase: E8E00_09100, cysK (E8E00_09660).

Ornithine biosynthesis, glutamate => ornithine (module M00028, partly present)
1) L-Glutamate => N-Acetyl-L-glutamate. Acetyl-CoA + L-Glutamate <=> CoA + N-Acetyl-L-glutamate (R00259, EC 2.3.1.1). Catalysed by argininosuccinate lyase / amino-acid N-acetyltransferase: argH; amino-acid N-acetyltransferase: E8E00_10435.
2) N-Acetyl-L-glutamate => N-Acetyl-L-glutamate 5-phosphate. ATP + N-Acetyl-L-glutamate <=> ADP + N-Acetyl-L-glutamate 5-phosphate (R02649, EC 2.7.2.8). Catalysed by acetylglutamate kinase: argB (E8E00_12470).
3) N-Acetyl-L-glutamate 5-phosphate => N-Acetyl-L-glutamate 5-semialdehyde. N-Acetyl-L-glutamate 5-semialdehyde + Orthophosphate + NADP+ <=> N-Acetyl-L-glutamate 5-phosphate + NADPH + H+ (R03443, EC 1.2.1.38). Catalysed by N-acetyl-gamma-glutamyl-phosphate reductase: argC (E8E00_12475).
4) N-Acetyl-L-glutamate 5-semialdehyde => N-Acetylornithine. N-Acetylornithine + 2-Oxoglutarate <=> N-Acetyl-L-glutamate 5-semialdehyde + L-Glutamate (R02283, EC 2.6.1.11). Catalysed by acetylornithine/N-succinyldiaminopimelate aminotransferase: E8E00_12350.
5) N-Acetylornithine => L-Ornithine. Reaction R00669 or R02282. No gene is listed for this step.

Cysteine biosynthesis, methionine => cysteine (module M00609, partly present)
1) L-Methionine => S-Adenosyl-L-methionine. Orthophosphate + Diphosphate + S-Adenosyl-L-methionine <=> ATP + L-Methionine + H2O (R00177, EC 2.5.1.6). Catalysed by S-adenosylmethionine synthetase: metK (E8E00_01820).
2) S-Adenosyl-L-methionine => S-Adenosyl-L-homocysteine. Reaction R10404. No gene is listed for this step.
3) S-Adenosyl-L-homocysteine => S-Ribosyl-L-homocysteine. S-Adenosyl-L-homocysteine + H2O <=> S-Ribosyl-L-homocysteine + Adenine (R00194, EC 3.2.2.9). Catalysed by adenosylhomocysteine nucleosidase: mtnN (E8E00_10980).
4) S-Ribosyl-L-homocysteine => L-Homocysteine. S-Ribosyl-L-homocysteine <=> (S)-4,5-Dihydroxypentane-2,3-dione + L-Homocysteine (R01291, EC 4.4.1.21). Catalysed by S-ribosylhomocysteine lyase: luxS (E8E00_10570).
5) L-Homocysteine => L-Cystathionine. Reaction R10305. No gene is listed for this step.
6) L-Cystathionine => L-Cysteine. L-Cystathionine + H2O <=> L-Cysteine + Ammonia + 2-Oxobutanoate (R01001, EC 4.4.1.1). Catalysed by cystathionine gamma-lyase: E8E00_15490.

Isoleucine biosynthesis, pyruvate => 2-oxobutanoate (module M00535, partly present)
1) Pyruvate => (R)-2-Methylmalate. Reaction R07399. No gene is listed for this step.
2) (R)-2-Methylmalate => 2-Methylmaleate. (R)-2-Methylmalate <=> 2-Methylmaleate + H2O (R03896, EC 4.2.1.35). Catalysed by 3-isopropylmalate/(R)-2-methylmalate dehydratase large subunit: leuC (E8E00_01475); 3-isopropylmalate/(R)-2-methylmalate dehydratase small subunit: leuD (E8E00_01470).
3) 2-Methylmaleate => D-erythro-3-Methylmalate. 2-Methylmaleate + H2O <=> D-erythro-3-Methylmalate (R03898, EC 4.2.1.35). Catalysed by 3-isopropylmalate/(R)-2-methylmalate dehydratase large subunit: leuC; 3-isopropylmalate/(R)-2-methylmalate dehydratase small subunit: leuD.
4) D-erythro-3-Methylmalate => 2-Oxobutanoate. 2-Oxobutanoate + CO2 + NADH + H+ <=> D-erythro-3-Methylmalate + NAD+ (R00994, EC 1.1.1.85). Catalysed by 3-isopropylmalate dehydrogenase: leuB (E8E00_01480).

Formaldehyde assimilation, ribulose monophosphate pathway (module M00345, partly present)
1) D-Ribulose 5-phosphate + Formaldehyde <=> D-arabino-Hex-3-ulose 6-phosphate. Reaction R05338. No gene is listed for this step.
2) D-arabino-Hex-3-ulose 6-phosphate <=> D-Fructose 6-phosphate. Reaction R05339. No gene is listed for this step.
3) D-Fructose 6-phosphate <=> D-Fructose 1,6-bisphosphate. ATP + D-Fructose 6-phosphate <=> ADP + D-Fructose 1,6-bisphosphate (R00756, EC 2.7.1.11). Catalysed by 6-phosphofructokinase 1: pfkA (E8E00_12630).
4) D-Fructose 1,6-bisphosphate <=> D-Glyceraldehyde 3-phosphate. D-Fructose 1,6-bisphosphate <=> Glycerone phosphate + D-Glyceraldehyde 3-phosphate (R01068, EC 4.1.2.13). Catalysed by fructose-bisphosphate aldolase, class II: fbaA (E8E00_01845).

Further reactions
  L-Threonine => 2-Oxobutanoate. L-Threonine <=> 2-Oxobutanoate + Ammonia (R00996, EC 4.3.1.19). Catalysed by threonine dehydratase: eutB (E8E00_02295), ilvA (E8E00_13675).
  O-Phospho-L-homoserine => L-Threonine. O-Phospho-L-homoserine + H2O <=> L-Threonine + Orthophosphate (R01466, EC 4.2.3.1). Catalysed by threonine synthase: thrC (E8E00_10920).
  Prephenate => L-Arogenate. Oxaloacetate + L-Arogenate <=> L-Aspartate + Prephenate (R01731, EC 2.6.1.57). Catalysed by aromatic-amino-acid transaminase: E8E00_05740.
  L-Arogenate => L-Phenylalanine. L-Arogenate <=> L-Phenylalanine + H2O + CO2 (R00691, EC 4.2.1.51). Catalysed by chorismate mutase / prephenate dehydratase: pheA.
  D-Ribose 5-phosphate => 5-Phospho-alpha-D-ribose 1-diphosphate. ATP + D-Ribose 5-phosphate <=> AMP + 5-Phospho-alpha-D-ribose 1-diphosphate (R01049, EC 2.7.6.1). Catalysed by ribose-phosphate pyrophosphokinase: E8E00_09540.
  L-Aspartate 4-semialdehyde => L-2,4-Diaminobutanoate. L-Glutamate + L-Aspartate 4-semialdehyde <=> 2-Oxoglutarate + L-2,4-Diaminobutanoate (R06977, EC 2.6.1.76). Catalysed by diaminobutyrate-2-oxoglutarate transaminase: ectB (E8E00_16430).
  3-Methyl-2-oxobutanoic acid => alpha-Isopropylmalate. alpha-Isopropylmalate + CoA <=> Acetyl-CoA + 3-Methyl-2-oxobutanoic acid + H2O (R01213, EC 2.3.3.13). Catalysed by 2-isopropylmalate synthase: leuA (E8E00_01485).
  alpha-Isopropylmalate => (2R,3S)-3-Isopropylmalate. (2R,3S)-3-Isopropylmalate <=> alpha-Isopropylmalate (R10170, EC 4.2.1.33). Catalysed by 3-isopropylmalate/(R)-2-methylmalate dehydratase large subunit: leuC; 3-isopropylmalate/(R)-2-methylmalate dehydratase small subunit: leuD.
  (2R,3S)-3-Isopropylmalate => 4-Methyl-2-oxopentanoate. (2R,3S)-3-Isopropylmalate + NAD+ <=> 4-Methyl-2-oxopentanoate + CO2 + NADH + H+ (R10052, EC 1.1.1.85). Catalysed by 3-isopropylmalate dehydrogenase: leuB.
  L-Aspartate <=> Oxaloacetate. L-Aspartate + 2-Oxoglutarate <=> Oxaloacetate + L-Glutamate (R00355, EC 2.6.1.1). Catalysed by aspartate aminotransferase: E8E00_13985.
  L-Aspartate => L-Asparagine. ATP + L-Aspartate + L-Glutamine + H2O <=> AMP + Diphosphate + L-Asparagine + L-Glutamate (R00578, EC 6.3.5.4). Catalysed by asparagine synthase (glutamine-hydrolysing): E8E00_08845.
  L-Glutamate => L-Glutamine. ATP + L-Glutamate + Ammonia <=> ADP + Orthophosphate + L-Glutamine (R00253, EC 6.3.1.2). Catalysed by glutamine synthetase: E8E00_00385.
  L-Glutamine => L-Glutamate. 2 L-Glutamate + NADP+ <=> L-Glutamine + 2-Oxoglutarate + NADPH + H+ (R00114, EC 1.4.1.13). Catalysed by glutamate synthase (NADPH) large chain: gltB (E8E00_10970); glutamate synthase (NADPH) small chain: E8E00_10975.
  L-Threonine <=> Glycine. L-Threonine <=> Glycine + Acetaldehyde (R00751, EC 4.1.2.48). Catalysed by threonine aldolase: ltaE (E8E00_05035).
  Glycine <=> L-Serine. 5,10-Methylenetetrahydrofolate + Glycine + H2O <=> Tetrahydrofolate + L-Serine (R00945, EC 2.1.2.1). Catalysed by glycine hydroxymethyltransferase: E8E00_02850, E8E00_15150.
  L-Serine => Pyruvate. L-Serine <=> Pyruvate + Ammonia (R00220, EC 4.3.1.17, 4.3.1.19). Catalysed by L-serine dehydratase: E8E00_05990, E8E00_15145; threonine dehydratase: eutB, ilvA.
  2-Oxoglutarate <=> L-Glutamate. L-Alanine + 2-Oxoglutarate <=> Pyruvate + L-Glutamate (R00258, EC 2.6.1.2). Catalysed by alanine-synthesizing transaminase: E8E00_03455.
  (S)-1-Pyrroline-5-carboxylate => L-Proline. L-Proline + NAD+ <=> (S)-1-Pyrroline-5-carboxylate + NADH + H+ (R01248, EC 1.5.1.2). Catalysed by pyrroline-5-carboxylate reductase: E8E00_01780.
  O-Phospho-L-serine => L-Cysteine. O-Phospho-L-serine + Hydrogen sulfide <=> L-Cysteine + Orthophosphate (R07274, EC 2.5.1.47). Catalysed by cysteine synthase: E8E00_09100, cysK.
  L-Phenylalanine => L-Tyrosine. Tetrahydrobiopterin + L-Phenylalanine + Oxygen <=> Dihydrobiopterin + L-Tyrosine + H2O (R01795, EC 1.14.16.1). Catalysed by phenylalanine-4-hydroxylase: E8E00_14335.
  O-Acetyl-L-serine => S-Sulfo-L-cysteine. O-Acetyl-L-serine + Thiosulfate <=> S-Sulfo-L-cysteine + Acetate (R03132, EC 2.5.1.144). Catalysed by S-sulfo-L-cysteine synthase (O-acetyl-L-serine-dependent): cysM (E8E00_14610).
  L-Histidinol => L-Histidine. L-Histidinol + 2 NAD+ + H2O <=> L-Histidine + 2 NADH + 2 H+ (R01158, EC 1.1.1.23). Catalysed by histidinol dehydrogenase: hisD.
  L-Leucine <=> 4-Methyl-2-oxopentanoate. L-Leucine + 2-Oxoglutarate <=> 4-Methyl-2-oxopentanoate + L-Glutamate (R01090, EC 2.6.1.42). Catalysed by branched-chain amino acid aminotransferase: ilvE.

Modules complete in this genome
  Valine/isoleucine biosynthesis, pyruvate => valine / 2-oxobutanoate => isoleucine (M00019)
  Serine biosynthesis, glycerate-3P => serine (M00020)
  Cysteine biosynthesis, serine => cysteine (M00021)
  Shikimate pathway, phosphoenolpyruvate + erythrose-4P => chorismate (M00022)
  Tryptophan biosynthesis, chorismate => tryptophan (M00023)
  Phenylalanine biosynthesis, chorismate => phenylpyruvate => phenylalanine (M00024)
  Tyrosine biosynthesis, chorismate => HPP => tyrosine (M00025)
  Histidine biosynthesis, PRPP => histidine (M00026)
  Ectoine biosynthesis, aspartate => ectoine (M00033)
  Citrate cycle, first carbon oxidation, oxaloacetate => 2-oxoglutarate (M00010)
  Glycolysis, core module involving three-carbon compounds (M00002)
  PRPP biosynthesis, ribose-5P => PRPP (M00005)
  Pentose phosphate pathway, non-oxidative phase, fructose-6P => ribose-5P (M00007)
  Proline biosynthesis, glutamate => proline (M00015)
  Lysine biosynthesis, succinyl-DAP pathway, aspartate => lysine (M00016)
  Methionine biosynthesis, aspartate => homoserine => methionine (M00017)
  Threonine biosynthesis, aspartate => homoserine => threonine (M00018)
  Isoleucine biosynthesis, threonine => 2-oxobutanoate => isoleucine (M00570)
  Leucine biosynthesis, 2-oxoisovalerate => 2-oxoisocaproate (M00432)
  Arginine biosynthesis, ornithine => arginine (M00844)
